AGORA2 Treponema denticola ATCC 33521: Reactions with no subsystem
Organism: Treponema denticola ATCC 33521
5 reactions.

- Hydrogen + Nicotinamide adenine dinucleotide phosphate ⇌ proton + Nicotinamide adenine dinucleotide phosphate - reduced in the cytosol. NADP-reducing hydrogenase, no gene assigned.
- 4.5 proton [cytosol] + Nicotinamide adenine dinucleotide - reduced [cytosol] + Ubiquinone-8 [cytosol] → 3.5 proton [periplasm] + Nicotinamide adenine dinucleotide [cytosol] + Ubiquinol-8 [cytosol]. NADH dehydrogenase (ubiquinone-8 & 3.5 protons), periplasmatic, no gene assigned.
- 3 proton [cytosol] + Menaquinone 8 [cytosol] + Nicotinamide adenine dinucleotide - reduced [cytosol] → 2 proton [periplasm] + Menaquinol 8 [cytosol] + Nicotinamide adenine dinucleotide [cytosol]. NADH dehydrogenase (menaquinone-8 & 2 protons), periplasmatic, no gene assigned.
- 2-Demethylmenaquinone 8 [cytosol] + 3.8 proton [cytosol] + Nicotinamide adenine dinucleotide - reduced [cytosol] → 2-Demethylmenaquinol 8 [cytosol] + 2.8 proton [periplasm] + Nicotinamide adenine dinucleotide [cytosol]. NADH dehydrogenase (demethylmenaquinone-8 & 2.8 protons), periplasmatic, no gene assigned.
- 0.0079397 10-Formyltetrahydrofolate + 0.0079397 2-Demethylmenaquinone 8 + 0.0079397 5-Methyltetrahydrofolate + 0.0079397 acyl carrier protein + 0.0018061 Peptidoglycan polymer (n subunits) + 0.0079397 Adenosylcobalamin + 0.26756 L-alanine + 0.0079397 S-Adenosyl-L-methionine + 0.1934 L-arginine + 0.14833 L-asparagine + 0.14833 L-aspartate + 41.2914 ATP + 0.0079397 calcium(2+) + 0.0079397 Chloride + 0.0085871 cardiolipin (tetraoctadecanoyl, n-C18:0) + 0.0085871 cardiolipin (14-methyl-hexadecanoyl, anteiso-C17) + 0.0085871 cardiolipin (15-methyl-hexadecanoyl, iso-C17) + 0.0079397 Coenzyme A + 0.0079397 Co2+ + 0.025039 core oligosaccharide lipid A + 0.026124 CTP + 0.0079397 Cu2+ + 0.056954 L-cysteine + 0.016583 dATP + 0.010294 dCTP + 0.010294 dGTP + DNA replication + 0.016583 dTTP + 0.0079397 Flavin adenine dinucleotide oxidized + 0.0079397 Fe2+ + 0.0079397 Fe3+ + 0.261 L-glutamine + 0.261 L-glutamate + 0.40933 Glycine + 0.0079397 Reduced glutathione + 0.042403 GTP + 41.257 proton + 0.081948 L-histidine + 0.27043 L-isoleucine + 0.0079397 potassium + 0.34746 L-leucine + 0.3237 L-lysine + 0.1135 L-methionine + 0.0079397 magnesium + 0.0079397 Mn2+ + 0.0079397 Menaquinone 8 + 0.0079397 Nicotinamide adenine dinucleotide + 0.0079397 Nicotinamide adenine dinucleotide phosphate + 0.0085871 phosphatidylethanolamine (dioctadecanoyl, n-C18:0) + 0.0085871 Phosphatidylethanolamine (14-methyl-hexadecanoyl, anteiso-C17) + 0.0085871 Phosphatidylethanolamine (15-methyl-hexadecanoyl, iso-C17) + 0.0085871 Phosphatidylglycerol (dioctadecanoyl, n-C18:0) + 0.0085871 Phosphatidylglycerol (14-methyl-hexadecanoyl, anteiso-C17) + 0.0085871 Phosphatidylglycerol (15-methyl-hexadecanoyl, iso-C17) + 0.17619 L-phenylalanine + 0.0079397 Protoheme + 0.16103 L-proline + Protein biosynthesis + 0.0079397 Putrescine + 0.0079397 Pyridoxal 5-phosphate + 0.0079397 Ubiquinone-8 + 0.0079397 Riboflavin + RNA transcription + 0.21675 L-serine + 0.0079397 Siroheme + 0.0079397 sulfate + 0.0079397 Spermidine + 0.0079397 5,6,7,8-Tetrahydrofolate + 0.0079397 Thiamine diphosphate + 0.18684 L-threonine + 0.054496 L-tryptophan + 0.11104 L-tyrosine + 0.0018061 Undecaprenyl diphosphate + 0.028225 UTP + 0.30772 L-valine + 0.0079397 Zinc → 0.0072242 Peptidoglycan polymer (n-1 subunits) + 41.257 ADP + 0.0079397 apoprotein + Produced biomass + 0.0079397 Cobinamide + 0.0079397 5,6-Dimethylbenzimidazole + 45.354 Water + 41.2491 hydrogenphosphate + 0.1849 Diphosphate in the cytosol. bio1, no gene assigned.